Two-component system - Mycobacterium tuberculosis H37Ra
KEGG pathway mra02020
Organism: Mycobacterium tuberculosis H37Ra (Prokaryotes > Bacteria > Actinomycetota > Mycobacterium)
Projected from a reference pathway through KEGG orthologs, so not all of it need apply to this organism.
Class: Environmental Information Processing > Signal transduction

Interactions and regulation (reference wiring, genes placed by orthology)
Key: -> activation, -| inhibition, => induced expression, =| repressed expression, --- binding, -+- dissociation, ..> indirect effect, -/- lost interaction, ... state change.
Orthophosphate is linked to senX3 (relation type not given)
senX3 -> regX3 (phosphorylation)
regX3 => pstS3/pstS2/pstS1; senX3
Potassium cation -> kdpD
kdpD -> kdpE (phosphorylation)
kdpE => kdpA; kdpB; kdpC

Genes
senX3 (MRA_0497): putative two component sensor histidine kinase SenX3 [K07768; EC 2.7.13.3]
regX3 (MRA_0498): two component sensory transduction protein RegX3 [K07776]
pstS3 (MRA_0936): phosphate ABC transporter substrate-binding protein PstS3 [K02040]
pstS2 (MRA_0940): phosphate ABC transporter substrate-binding protein PstS2 [K02040]
pstS1 (MRA_0942): phosphate ABC transporter substrate-binding protein PstS1 [K02040]
htrA (MRA_1232): heat shock protein HtrA [K04771; EC 3.4.21.107]
kdpD (MRA_1036): sensor histidine kinase KdpD [K07646; EC 2.7.13.3]
kdpE (MRA_1035): transcriptional regulatory protein KdpE [K07667]
kdpA (MRA_1037): potassium-transporting ATPase subunit [K01546]
kdpB (MRA_1038): potassium-transporting ATPase subunit [K01547; EC 7.2.2.6]
kdpC (MRA_1039): potassium-transporting ATPase subunit [K01548]
